Cardiolipin Biosynthesis CL(15:1(11Z)/16:1(9Z)/16:1(11Z)/25:1(9Z)) (SMP0011212, PW012070)

Organism: Saccharomyces cerevisiae
Category: Metabolic

Description:
The biosynthesis of cardiolipin (CL) begins in the endoplasmic reticulum. Glycerone phosphate interacts with an NADPH resulting in the release of NADP and glycerol 3-phosphate. Glycerol 3-phosphate reacts with glycerol-3-phosphate O-acyltransferase resulting in the release of 1-acyl-sn-glycerol 3-phosphate (lysophosphatidic acid or LysoPA). The resulting compound reacts with an acyl-CoA via lysophosphatidate acyltransferase, resulting in the release of a phosphatidic acid (PA or 1,2-diacyl-sn-glycerol 3-phosphate). Phosphatidic acid is transported to the mitochondrial outer membrane. Once in, it gets transported into the mitochondrial inner membrane. The phosphatidic acid reacts with cytidine triphosphate through a phosphatidate cytidyltransferase resulting in the release of a CDP-diacylglycerol (CDP-DG). The resulting compound reacts with a glycerol 3-phosphate through a CDP-diacylglycerol-glycerol-3-phosphate 3-phosphatidyltransferase resulting in the release of cytidine monophosphate and phosphatidylglycerophosphate (PGP). PGP reacts with phosphatidylglycerophosphatase GEP4 resulting in the release of phosphatidylglycerol (PG). PG reacts with a CDP-DG through a cardiolipin synthase resulting in the release of CL and cytidine monophosphate. Cardiolipin remodelling begins with the removal of an acyl chain to form 1-monolysocardiolipin (1-MLCL) via the lipase Cld1p. This is followed by the enzyme Taz1p transferring an acyl chain from a phospholipid (e.g. phosphatidylcholine) to reform cardiolipin.

Proteins:
Glycerol-3-phosphate O-acyltransferase 2 (GPT2, P36148); Glycerol-3-phosphate O-acyltransferase 1 (SCT1, P32784); acyl-CoA:lyso-phospholipid acyltransferase (ALE1, Q08548); Probable 1-acyl-sn-glycerol-3-phosphate acyltransferase (SLC1, P33333); Lipase 4 (TGL4, P36165); Lysophosphatidic acid:oleoyl-CoA acyltransferase 1 (LOA1, Q06508); Lipase 5 (TGL5, Q12043); CDP-diacylglycerol--glycerol-3-phosphate 3-phosphatidyltransferase (PGS1, P25578); Phosphatidate cytidylyltransferase, mitochondrial (TAM41, P53230); Phosphatidylglycerophosphatase GEP4, mitochondrial (GEP4, P38812); Protein UPS1, mitochondrial (UPS1, Q05776); Mitochondrial distribution and morphology protein 34 (MDM34, P53083); Phosphatidate cytidylyltransferase (CDS1, P38221); Mitochondrial distribution and morphology protein 35 (MDM35, O60200); Maintenance of mitochondrial morphology protein 1 (MMM1, P41800); Mitochondrial distribution and morphology protein 10 (MDM10, P18409); Mitochondrial distribution and morphology protein 12 (MDM12, Q92328); Cardiolipin synthase (CMP-forming) (CRD1, Q07560); lipase Cldp1 (CENPK1137D_3078, N1P9W4); transacylase Taz1p (CENPK1137D_1833, N1NWI7)

Metabolites:
(2E)-Hexadecenoyl-CoA; 1-MLCL(0:0/16:0/16:0/16:0); 1-palmitoylglycerol 3-phosphate; 2-MLCL(16:0/16:0/16:0/0:0); CDP-DG(15:1(11Z)/16:1(9Z)); CDP-DG(16:1(11Z)/25:1(9Z)); CL(15:1(11Z)/16:1(9Z)/16:1(11Z)/25:1(9Z)); Coenzyme A; Cytidine monophosphate; Cytidine triphosphate; Glycerol 3-phosphate; Glycerone phosphate; Hydrogen Ion; NADP; NADPH; PA(15:1(11Z)/16:1(9Z)); PG(15:1(11Z)/16:1(9Z)); PGP(15:1(11Z)/16:1(9Z)); Palmityl-CoA; Phosphate; Pyrophosphate; Water

Reactions and transport:
1. Hydrogen Ion + Glycerone phosphate + NADPH => NADP + Glycerol 3-phosphate
2. (2E)-Hexadecenoyl-CoA + Glycerol 3-phosphate => Coenzyme A + 1-palmitoylglycerol 3-phosphate; catalysed by Glycerol-3-phosphate O-acyltransferase (GPT2, SCT1)
3. Palmityl-CoA + 1-palmitoylglycerol 3-phosphate => Coenzyme A + PA(15:1(11Z)/16:1(9Z)); catalysed by oleoyl-CoA: lysophosphatidate acyltransferase (LOA1, ALE1, TGL4, SLC1, TGL5)
4. Transport: PA(15:1(11Z)/16:1(9Z)) [Mitochondrial Outer Membrane] => PA(15:1(11Z)/16:1(9Z)) [Inner Membrane]; transporter: Ups1/Mdm35p heterodimer (UPS1, MDM35)
5. Transport: PA(15:1(11Z)/16:1(9Z)) [Endoplasmic Reticulum] => PA(15:1(11Z)/16:1(9Z)) [Mitochondrial Outer Membrane]; transporter: ERMES COMPLEX (MMM1, MDM12, MDM10, MDM34)
6. PA(15:1(11Z)/16:1(9Z)) + Cytidine triphosphate + Hydrogen Ion => CDP-DG(15:1(11Z)/16:1(9Z)) + Pyrophosphate; catalysed by Phosphatidate cytidylyltransferase (CDS1, TAM41); EC 2.7.7.41
7. CDP-DG(15:1(11Z)/16:1(9Z)) + Glycerol 3-phosphate => Cytidine monophosphate + Hydrogen Ion + PGP(15:1(11Z)/16:1(9Z)); catalysed by CDP-diacylglycerol--glycerol-3-phosphate 3-phosphatidyltransferase (PGS1); EC 2.7.8.5
8. Water + PGP(15:1(11Z)/16:1(9Z)) => PG(15:1(11Z)/16:1(9Z)) + Phosphate; catalysed by Phosphatidylglycerophosphatase GEP4, mitochondrial (GEP4); EC 3.1.3.27
9. CDP-DG(16:1(11Z)/25:1(9Z)) + PG(15:1(11Z)/16:1(9Z)) => Cytidine monophosphate + CL(15:1(11Z)/16:1(9Z)/16:1(11Z)/25:1(9Z)) + Hydrogen Ion; catalysed by Cardiolipin synthase (CMP-forming) (CRD1); EC 2.7.8.41
10. CL(15:1(11Z)/16:1(9Z)/16:1(11Z)/25:1(9Z)) => CL(15:1(11Z)/16:1(9Z)/16:1(11Z)/25:1(9Z)) (the change is not specified)
11. CL(15:1(11Z)/16:1(9Z)/16:1(11Z)/25:1(9Z)) => 1-MLCL(0:0/16:0/16:0/16:0); catalysed by lipase Cldp1 (CENPK1137D_3078)
12. 1-MLCL(0:0/16:0/16:0/16:0) => 2-MLCL(16:0/16:0/16:0/0:0)
13. 2-MLCL(16:0/16:0/16:0/0:0) => 2-MLCL(16:0/16:0/16:0/0:0) (the change is not specified)
14. 2-MLCL(16:0/16:0/16:0/0:0) => CL(15:1(11Z)/16:1(9Z)/16:1(11Z)/25:1(9Z)); catalysed by transacylase Taz1p (CENPK1137D_1833)